One subsystem of The Consensus Genome-Scale Metabolic Model of Yeast (SysBioChalmers/yeast-GEM), a genome-scale metabolic model of Saccharomyces cerevisiae S288C: 10 reactions and 13 genes.

reaction | equation | compartment | EC | gene rule | PMID
phosphoglucosamine mutase | alpha-D-glucosamine 1-phosphate ⇌ alpha-D-glucosamine 6-phosphate | cytoplasm | 5.4.2.3 | PCM1 | 8174553
glucosamine-6-phosphate deaminase | alpha-D-glucosamine 6-phosphate + H2O → ammonium + D-fructose 6-phosphate | cytoplasm | - | - | 369615
N-acetylglucosamine-6-phosphate synthase | acetyl-CoA + alpha-D-glucosamine 6-phosphate → coenzyme A + H+ + N-acetyl-D-glucosamine 6-phosphate | cytoplasm | 2.3.1.4 | GNA1 | 9867860
phosphoacetylglucosamine mutase | N-acetyl-D-glucosamine 6-phosphate ⇌ N-acetyl-alpha-D-glucosamine 1-phosphate | cytoplasm | 5.4.2.3 | PCM1 | 8174553
UDP-N-acetylglucosamine diphosphorylase | H+ + N-acetyl-alpha-D-glucosamine 1-phosphate + UTP ⇌ diphosphate + UDP-N-acetyl-alpha-D-glucosamine | cytoplasm | 2.7.7.23 | QRI1 | 16408321
chitin synthase | UDP-N-acetyl-alpha-D-glucosamine → chitin + H+ + UDP | cytoplasm | 2.4.1.16 | CHS3 or CHS2 or CHS1 | 16408321
chitin deacetylase | chitin [cytoplasm] + H2O [cytoplasm] → acetate [cytoplasm] + chitosan [cell envelope] + H+ [cytoplasm] | several | 3.5.1.41 | CDA1 or CDA2 | -
[1,4-(N-Acetyl-beta-D-glucosaminyl)]n glycanohydrolase | chitin + H2O ⇌ N-Acetyl-D-glucosamine | cytoplasm | 3.2.1.14 | CTS2 or CTS1 | -
NADH:ferricytochrome-b5 oxidoreductase | NADH + 2 ferricytochrome b5 ⇌ H+ + NAD + 2 ferrocytochrome b5 | endoplasmic reticulum membrane | 1.6.2.2 | CBR1 or PGA3 | -
NADH-cytochrome b5 reductase 1 (EC 1.6.2.2) (Microsomal cytochrome b reductase) (P35) | NADH + 2 ferricytochrome b5 ⇌ H+ + NAD + 2 ferrocytochrome b5 | mitochondrion | 1.6.2.2 | CBR1 or MCR1 or PGA3 | -

Genes: CDA1, CDA2, CHS3, CHS2, CHS1, GNA1, PCM1, QRI1, CBR1, PGA3, MCR1, CTS2, CTS1

Subsystem: Amino sugar and nucleotide sugar metabolism